Chloroalkane and chloroalkene degradation in Clostridium sp. CL-2 (metagenomic species pangenome msp_1820)
Subsystem of Gut microbiome atlas model msp_1820, a genome-scale metabolic model of Clostridium sp. CL-2 (metagenomic species pangenome msp_1820). It holds 5 reactions.
The model file names no subsystems; reactions are grouped by the subsystem or pathway that their identifiers have in BiGG, VMH, KEGG or MetaCyc, so a group may be only a fragment of its pathway.

- H2O + NAD + 2-Chloroethanal → NADH + 2 H+ + Chloroacetic acid in the cytosol. Chloroacetaldehyde:NAD+ oxidoreductase (EC 1.2.1.3), no gene assigned.
- NAD + trans-3-Chloro-2-propene-1-ol ⇌ NADH + H+ + 3-Chloroallyl aldehyde in the cytosol. trans-3-Chloro-2-propene-1-ol:NAD+ oxidoreductase (EC 1.1.1.1), no gene assigned.
- H2O + 3-Chloroallyl aldehyde → 3 H+ + trans-3-Chloroacrylic acid in the cytosol. rxn03552 (EC 1.2.1.3), no gene assigned.
- NAD + cis-3-Chloro-2-propene-1-ol ⇌ NADH + H+ + cis-3-Chloroallyl aldehyde in the cytosol. cis-3-Chloro-2-propene-1-ol:NAD+ oxidoreductase (EC 1.1.1.1), no gene assigned.
- H2O + cis-3-Chloroallyl aldehyde → 3 H+ + cis-3-Chloroacrylic acid in the cytosol. rxn06890 (EC 1.2.1.3), no gene assigned.